One subsystem of AGORA2 Enterococcus faecalis T9, a genome-scale metabolic model of Enterococcus faecalis T9, version 2.01: 4 reactions and 5 genes.

- Dimethylallyl diphosphate + Isopentenyl diphosphate → Geranyl diphosphate + Diphosphate in the cytosol. Dimethylallyltranstransferase (EC 2.5.1.1), encoded by unknown genes and WMU_RS08115.
- Geranyl diphosphate + Isopentenyl diphosphate → Farnesyl diphosphate + Diphosphate in the cytosol. Geranyltranstransferase (EC 2.5.1.10), encoded by unknown genes and WMU_RS08115 and unknown gene.
- Farnesyl diphosphate + Isopentenyl diphosphate → 2-trans,6-trans,10-trans-geranylgeranyl diphosphate(3-) + Diphosphate in the cytosol. Farnesyltranstransferase (EC 2.5.1.29), encoded by (WMU_RS17950 or WMU_RS12960) or WMU_RS17945.
- Farnesyl diphosphate + Isopentenyl diphosphate → Diphosphate + trans,trans,cis-Geranylgeranyl diphosphate in the cytosol. Farnesyltranstransferase (Trans, Trans, Cis-Geranylgeranyl Diphosphate-Generating) (EC 2.5.1.-), encoded by WMU_RS14510.

Subsystem: Cholesterol metabolism